type IV lipoteichoic acid biosynthesis (S. pneumoniae) in an organism or community that the file does not name
Subsystem of L_lactis_NZ9000 (DriesClose/Validation-PaRMMoSaHN), a genome-scale metabolic model of an organism or community that the file does not name. It holds 3 reactions and 1 gene.

- ATP + Choline => H+ + ADP + Phosphocholine in the cytosol. ATP:choline phosphotransferase (EC 2.7.1.32), encoded by KDHFCO_09380.
- CTP + Phosphocholine <=> PPi + CDPcholine in the cytosol. CTP:choline-phosphate cytidylyltransferase (EC 2.7.7.15), no gene assigned.
- CTP + 2-Trimethylaminoethylphosphonate <=> PPi + CMP-2-trimethylaminoethylphosphonate in the cytosol. CTP:choline-phosphate cytidylyltransferase (EC 2.7.7.15), no gene assigned.